Pyrimidine catabolism in Enterococcus faecium UAA1007
Subsystem of AGORA2 Enterococcus faecium UAA1007, a genome-scale metabolic model of Enterococcus faecium UAA1007, version 2.01. It holds 7 reactions and 6 genes.

- dCMP + H2O + H+ ⇌ dUMP + Ammonium in the cytosol. DCMP Deaminase (EC 3.5.4.12), encoded by U9M_RS11005.
- Deoxycytidine + H2O + H+ → Deoxyuridine + Ammonium in the cytosol. Deoxycytidine Deaminase (EC 3.5.4.5), encoded by U9M_RS05610.
- (S)-dihydroorotate + NAD+ → H+ + NADH + Orotate in the cytosol. NAD dependent dihydoorotic acid dehydrogenase, encoded by 1158545.3.1081_11.peg or 1158545.3.1082_10.peg.
- dUTP + H2O → dUMP + H+ + Diphosphate in the cytosol. DUTP Diphosphatase (EC 3.6.1.-, 3.6.1.23, 3.6.1.9), encoded by U9M_RS08330.
- Cytidine + H2O + H+ → Ammonium + Uridine in the cytosol. Cytidine Deaminase (EC 3.5.4.5), encoded by U9M_RS05610.
- phosphate + Uridine ⇌ alpha-D-Ribose 1-phosphate + uracil in the cytosol. Pyrimidine-Nucleoside Phosphorylase (Uracil) (EC 2.4.2.2, 2.4.2.3), encoded by U9M_RS05600.
- cytosine + alpha-D-Ribose 1-phosphate ⇌ Cytidine + phosphate in the cytosol. pyrimidine nucleoside phosphorylase cytosine (EC 2.4.2.2), encoded by U9M_RS05600.